Cationic antimicrobial peptide (CAMP) resistance - Chlamydia psittaci RD1
KEGG pathway chr01503
Organism: Chlamydia psittaci RD1 (Prokaryotes > Bacteria > Chlamydiota > Chlamydia)
Derived from the reference map by orthology, which does not show that the pathway is active here.
Class: Human Diseases > Drug resistance: antimicrobial

Interactions and regulation (reference wiring, genes placed by orthology):
Key: -> activation, -| inhibition, => induced expression, =| repressed expression, --- binding, -+- dissociation, ..> indirect effect, -/- lost interaction, ... state change.
lpxA -> KDO2-lipid A

Genes:
Cpsi_3691: probable N-acetylmuramoyl-L-alanine amidase [K01448; EC 3.5.1.28]
Cpsi_7701: putative heat shock-related exported protease [K04771; EC 3.4.21.107]
lpxA (Cpsi_1011): putative udp-n-acetylglucosamine acyltransferase [K00677; EC 2.3.1.129]
